Model Exported from COBRA Toolbox (emilpaulitz/PCM): C5-Branched dibasic acid metabolism
Organism: an organism or community that the file does not name
4 reactions and 12 genes.

1. (2R,3S)-3-methylmalate:NAD+ oxidoreductase (R00994), EC 1.1.1.85
   NADH + CO2, carbon dioxide + 2 H+, proton + 2-Oxobutanoate <-> NAD+ + D-erythro-3-Methylmalate  (chloroplast)
   Genes: At5g14200 or At1g31180 or At1g80560

2. (R)-2-methylmalate hydro-lyase (2-methylmaleate-forming) (R03896), EC 4.2.1.35
   (R)-2-Methylmalate -> H2O, water + 2-Methylmaleate  (chloroplast)
   Genes: GRMZM5G840002_T02.CDS or GRMZM2G010044_T03.CDS or GRMZM2G370852_T01.CDS or GRMZM2G010044_T02.CDS or GRMZM2G370852_T03.CDS or GRMZM2G010044_T01.CDS or GRMZM2G010044_T04.CDS or GRMZM5G840002_T03.CDS or GRMZM5G840002_T01.CDS
   Note: Evidence and GPR from Uniprot or BRENDA

3. 2-methylmaleate hydratase; (R03898), EC 4.2.1.35
   H2O, water + 2-Methylmaleate -> D-erythro-3-Methylmalate  (chloroplast)
   Genes: GRMZM5G840002_T02.CDS or GRMZM2G370852_T03.CDS or GRMZM2G010044_T01.CDS or GRMZM2G370852_T01.CDS or GRMZM5G840002_T03.CDS or GRMZM5G840002_T01.CDS
   Note: Evidence and GPR from Uniprot or BRENDA

4. rxn05109 (R07399), EC 2.3.3.21
   H2O, water + Pyruvate + [FA0705] CoA 2:0 [Acetyl coenzyme A] + H+, proton -> CoA + (R)-2-Methylmalate  (chloroplast)
   Genes: unknown gene
   Note: Evidence and GPR from Uniprot or BRENDA

Genes: At5g14200, At1g31180, At1g80560, GRMZM5G840002_T02.CDS, GRMZM2G010044_T03.CDS, GRMZM2G370852_T01.CDS, GRMZM2G010044_T02.CDS, GRMZM2G370852_T03.CDS, GRMZM2G010044_T01.CDS, GRMZM2G010044_T04.CDS, GRMZM5G840002_T03.CDS, GRMZM5G840002_T01.CDS